A KEGG organism pathway
Organism: Corynebacterium ulcerans 210932 (Prokaryotes > Bacteria > Actinomycetota > Corynebacterium)
Genes are placed on KEGG's reference pathway by orthology. The organism may not use every step.

Reactions:
  beta-Alanine <=> 3-Oxopropanoate. beta-Alanine + 2-Oxoglutarate <=> 3-Oxopropanoate + L-Glutamate (R00908, EC 2.6.1.19). Catalysed by 4-aminobutyrate aminotransferase / (S)-3-amino-2-methylpropionate transaminase / 5-aminovalerate transaminase: gabT (Cul210932_2295).
  beta-Alanine => Pantothenate. ATP + (R)-Pantoate + beta-Alanine <=> AMP + Diphosphate + Pantothenate (R02473, EC 6.3.2.1). Catalysed by pantoate--beta-alanine ligase: panC (Cul210932_1985).

The pathway described above: beta-Alanine metabolism - Corynebacterium ulcerans 210932
KEGG pathway cun00410
Class: Metabolism > Metabolism of other amino acids
